Bacterial secretion system - Rhodococcus sp. JS3073
KEGG pathway rhjs03070
Organism: Rhodococcus sp. JS3073 (Prokaryotes > Bacteria > Actinomycetota > Rhodococcus)
Derived from the reference map by orthology, which does not show that the pathway is active here.
Only part of this genome's gene assignments is listed here.
Class: Environmental Information Processing > Membrane transport

Genes
* secA (OYT95_04860): preprotein translocase subunit SecA [K03070; EC 7.4.2.8]
* secE (OYT95_28795): preprotein translocase subunit SecE [K03073]
* secF (OYT95_02320): preprotein translocase subunit SecF [K03074]
* secG (OYT95_00290): preprotein translocase subunit SecG [K03075]
* secY (OYT95_05785): preprotein translocase subunit SecY [K03076]
* ffh (OYT95_03820): signal recognition particle subunit SRP54 [K03106; EC 3.6.5.4]
* ftsY (OYT95_03840): fused signal recognition particle receptor [K03110]
* tatA (OYT95_28615): sec-independent protein translocase protein TatA [K03116]
* tatA (OYT95_34665): sec-independent protein translocase protein TatA [K03116]
* tatB (OYT95_06665): sec-independent protein translocase protein TatB [K03117]
* tatC (OYT95_34670): sec-independent protein translocase protein TatC [K03118]
* yajC (OYT95_02330): preprotein translocase subunit YajC [K03210]
* yidC (OYT95_19120): YidC/Oxa1 family membrane protein insertase [K03217]
